Pathway: Biosynthesis of secondary metabolites - Xanthomonas euvesicatoria pv. vesicatoria (part 1 of 3)
KEGG pathway xcv01110
Organism: Xanthomonas euvesicatoria pv. vesicatoria (Prokaryotes > Bacteria > other Gammaproteobacteria > Xanthomonas)
Genes are placed on KEGG's reference pathway by orthology. The organism may not use every step.
Class: Pathway map

Valine/isoleucine biosynthesis, pyruvate => valine / 2-oxobutanoate => isoleucine (module M00019, complete in this genome):
(1) Pyruvate <=> (S)-2-Acetolactate. (S)-2-Acetolactate + CO2 <=> 2 Pyruvate (R00226, EC 2.2.1.6). Catalysed by acetolactate synthase I/II/III large subunit: ilvG (XCV3580); acetolactate synthase II small subunit: XCV3581.
(2) (S)-2-Acetolactate <=> 3-Hydroxy-3-methyl-2-oxobutanoic acid (R05071, EC 1.1.1.86). Catalysed by ketol-acid reductoisomerase: ilvC (XCV3579).
(3) 3-Hydroxy-3-methyl-2-oxobutanoic acid <=> (R)-2,3-Dihydroxy-3-methylbutanoate. (R)-2,3-Dihydroxy-3-methylbutanoate + NADP+ <=> 3-Hydroxy-3-methyl-2-oxobutanoic acid + NADPH + H+ (R04440, EC 1.1.1.86). Catalysed by ketol-acid reductoisomerase: ilvC.
  Alternative to steps 2-3: (S)-2-Acetolactate => (R)-2,3-Dihydroxy-3-methylbutanoate. (R)-2,3-Dihydroxy-3-methylbutanoate + NADP+ <=> (S)-2-Acetolactate + NADPH + H+ (R04439, EC 1.1.1.86). Catalysed by ketol-acid reductoisomerase: ilvC.
(4) (R)-2,3-Dihydroxy-3-methylbutanoate <=> 3-Methyl-2-oxobutanoic acid. (R)-2,3-Dihydroxy-3-methylbutanoate <=> 3-Methyl-2-oxobutanoic acid + H2O (R04441, EC 4.2.1.9). Catalysed by dihydroxy-acid dehydratase: ilvD (XCV0357).
(5) 3-Methyl-2-oxobutanoic acid <=> L-Valine. L-Valine + 2-Oxoglutarate <=> 3-Methyl-2-oxobutanoic acid + L-Glutamate (R01214, EC 2.6.1.42). Catalysed by branched-chain amino acid aminotransferase: ilvE (XCV0958).
(6) New starting compound: 2-Oxobutanoate <=> (S)-2-Aceto-2-hydroxybutanoate. Pyruvate + 2-Oxobutanoate <=> (S)-2-Aceto-2-hydroxybutanoate + CO2 (R08648, EC 2.2.1.6). Catalysed by acetolactate synthase I/II/III large subunit: ilvG; acetolactate synthase II small subunit: XCV3581.
(7) (S)-2-Aceto-2-hydroxybutanoate <=> (R)-3-Hydroxy-3-methyl-2-oxopentanoate (R05069, EC 1.1.1.86). Catalysed by ketol-acid reductoisomerase: ilvC.
(8) (R)-3-Hydroxy-3-methyl-2-oxopentanoate <=> (R)-2,3-Dihydroxy-3-methylpentanoate. (R)-2,3-Dihydroxy-3-methylpentanoate + NADP+ <=> (R)-3-Hydroxy-3-methyl-2-oxopentanoate + NADPH + H+ (R05068, EC 1.1.1.86). Catalysed by ketol-acid reductoisomerase: ilvC.
(9) (R)-2,3-Dihydroxy-3-methylpentanoate <=> (S)-3-Methyl-2-oxopentanoic acid. (R)-2,3-Dihydroxy-3-methylpentanoate <=> (S)-3-Methyl-2-oxopentanoic acid + H2O (R05070, EC 4.2.1.9). Catalysed by dihydroxy-acid dehydratase: ilvD.
(10) (S)-3-Methyl-2-oxopentanoic acid <=> L-Isoleucine. L-Isoleucine + 2-Oxoglutarate <=> (S)-3-Methyl-2-oxopentanoic acid + L-Glutamate (R02199, EC 2.6.1.42). Catalysed by branched-chain amino acid aminotransferase: ilvE.

Histidine biosynthesis, PRPP => histidine (module M00026, complete in this genome):
(1) 5-Phospho-alpha-D-ribose 1-diphosphate <=> 1-(5-Phospho-D-ribosyl)-ATP. 1-(5-Phospho-D-ribosyl)-ATP + Diphosphate <=> ATP + 5-Phospho-alpha-D-ribose 1-diphosphate (R01071, EC 2.4.2.17). Catalysed by ATP phosphoribosyltransferase: hisG (XCV1874).
(2) 1-(5-Phospho-D-ribosyl)-ATP <=> Phosphoribosyl-AMP. 1-(5-Phospho-D-ribosyl)-ATP + H2O <=> Phosphoribosyl-AMP + Diphosphate (R04035, EC 3.6.1.31). Catalysed by phosphoribosyl-AMP cyclohydrolase / phosphoribosyl-ATP pyrophosphohydrolase: hisIE (XCV1881).
(3) Phosphoribosyl-AMP <=> 5-(5-Phospho-D-ribosylaminoformimino)-1-(5-phosphoribosyl)-imidazole-4-carboxamide. Phosphoribosyl-AMP + H2O <=> 5-(5-Phospho-D-ribosylaminoformimino)-1-(5-phosphoribosyl)-imidazole-4-carboxamide (R04037, EC 3.5.4.19). Catalysed by phosphoribosyl-AMP cyclohydrolase / phosphoribosyl-ATP pyrophosphohydrolase: hisIE.
(4) 5-(5-Phospho-D-ribosylaminoformimino)-1-(5-phosphoribosyl)-imidazole-4-carboxamide <=> N-(5'-Phospho-D-1'-ribulosylformimino)-5-amino-1-(5''-phospho-D-ribosyl)-4-imidazolecarboxamide (R04640, EC 5.3.1.16). Catalysed by phosphoribosylformimino-5-aminoimidazole carboxamide ribotide isomerase: hisA (XCV1879).
(5) N-(5'-Phospho-D-1'-ribulosylformimino)-5-amino-1-(5''-phospho-D-ribosyl)-4-imidazolecarboxamide <=> D-erythro-1-(Imidazol-4-yl)glycerol 3-phosphate. N-(5'-Phospho-D-1'-ribulosylformimino)-5-amino-1-(5''-phospho-D-ribosyl)-4-imidazolecarboxamide + L-Glutamine <=> D-erythro-1-(Imidazol-4-yl)glycerol 3-phosphate + 1-(5'-Phosphoribosyl)-5-amino-4-imidazolecarboxamide + L-Glutamate (R04558, EC 4.3.2.10). Catalysed by imidazole glycerol-phosphate synthase subunit HisF: hisF (XCV1880); imidazole glycerol-phosphate synthase subunit HisH: hisH (XCV1878).
(6) D-erythro-1-(Imidazol-4-yl)glycerol 3-phosphate <=> 3-(Imidazol-4-yl)-2-oxopropyl phosphate. D-erythro-1-(Imidazol-4-yl)glycerol 3-phosphate <=> 3-(Imidazol-4-yl)-2-oxopropyl phosphate + H2O (R03457, EC 4.2.1.19). Catalysed by imidazoleglycerol-phosphate dehydratase / histidinol-phosphatase: hisB (XCV1877).
(7) 3-(Imidazol-4-yl)-2-oxopropyl phosphate <=> L-Histidinol phosphate. L-Histidinol phosphate + 2-Oxoglutarate <=> 3-(Imidazol-4-yl)-2-oxopropyl phosphate + L-Glutamate (R03243, EC 2.6.1.9). Catalysed by histidinol-phosphate aminotransferase: hisC (XCV1667), hisC2 (XCV1876), hisC3 (XCV3538).
(8) L-Histidinol phosphate <=> L-Histidinol. L-Histidinol phosphate + H2O <=> L-Histidinol + Orthophosphate (R03013, EC 3.1.3.15). Catalysed by imidazoleglycerol-phosphate dehydratase / histidinol-phosphatase: hisB.
(9) L-Histidinol <=> L-Histidinal. L-Histidinol + NAD+ <=> L-Histidinal + NADH + H+ (R03012, EC 1.1.1.23). Catalysed by histidinol dehydrogenase: hisD (XCV1875).
(10) L-Histidinal <=> L-Histidine. L-Histidinal + H2O + NAD+ <=> L-Histidine + NADH + H+ (R01163, EC 1.1.1.23). Catalysed by histidinol dehydrogenase: hisD.

Riboflavin biosynthesis, plants and bacteria, GTP => riboflavin/FMN/FAD (module M00125, complete in this genome):
(1) GTP <=> 2,5-Diamino-6-(5-phospho-D-ribosylamino)pyrimidin-4(3H)-one. GTP + 4 H2O <=> Formate + 2,5-Diamino-6-(5-phospho-D-ribosylamino)pyrimidin-4(3H)-one + 2 Orthophosphate (R00425, EC 3.5.4.25). Catalysed by GTP cyclohydrolase II: XCV3916; 3,4-dihydroxy 2-butanone 4-phosphate synthase / GTP cyclohydrolase II: ribB (XCV0801).
(2) 2,5-Diamino-6-(5-phospho-D-ribosylamino)pyrimidin-4(3H)-one <=> 5-Amino-6-(5'-phosphoribosylamino)uracil. 2,5-Diamino-6-(5-phospho-D-ribosylamino)pyrimidin-4(3H)-one + H2O <=> 5-Amino-6-(5'-phosphoribosylamino)uracil + Ammonia (R03459, EC 3.5.4.26). Catalysed by diaminohydroxyphosphoribosylaminopyrimidine deaminase / 5-amino-6-(5-phosphoribosylamino)uracil reductase: ribD (XCV0798).
(3) 5-Amino-6-(5'-phosphoribosylamino)uracil <=> 5-Amino-6-(5'-phospho-D-ribitylamino)uracil. 5-Amino-6-(5'-phospho-D-ribitylamino)uracil + NADP+ <=> 5-Amino-6-(5'-phosphoribosylamino)uracil + NADPH + H+ (R03458, EC 1.1.1.193). Catalysed by diaminohydroxyphosphoribosylaminopyrimidine deaminase / 5-amino-6-(5-phosphoribosylamino)uracil reductase: ribD.
(4) 5-Amino-6-(5'-phospho-D-ribitylamino)uracil <=> 5-Amino-6-(1-D-ribitylamino)uracil. 5-Amino-6-(5'-phospho-D-ribitylamino)uracil + H2O <=> 5-Amino-6-(1-D-ribitylamino)uracil + Orthophosphate (R07280, EC 3.1.3.104). Catalysed by FMN hydrolase / 5-amino-6-(5-phospho-D-ribitylamino)uracil phosphatase: XCV4079.
(5) New starting compound: D-Ribulose 5-phosphate <=> L-3,4-Dihydroxybutan-2-one 4-phosphate. D-Ribulose 5-phosphate <=> L-3,4-Dihydroxybutan-2-one 4-phosphate + Formate (R07281, EC 4.1.99.12). Catalysed by 3,4-dihydroxy 2-butanone 4-phosphate synthase / GTP cyclohydrolase II: ribB.
(6) 5-Amino-6-(1-D-ribitylamino)uracil + L-3,4-Dihydroxybutan-2-one 4-phosphate <=> 6,7-Dimethyl-8-(D-ribityl)lumazine. 5-Amino-6-(1-D-ribitylamino)uracil + L-3,4-Dihydroxybutan-2-one 4-phosphate <=> 6,7-Dimethyl-8-(D-ribityl)lumazine + 2 H2O + Orthophosphate (R04457, EC 2.5.1.78). Catalysed by 6,7-dimethyl-8-ribityllumazine synthase: ribH (XCV0802).
(7) 6,7-Dimethyl-8-(D-ribityl)lumazine <=> Riboflavin. 2 6,7-Dimethyl-8-(D-ribityl)lumazine <=> Riboflavin + 5-Amino-6-(1-D-ribitylamino)uracil (R00066, EC 2.5.1.9). Catalysed by riboflavin synthase: ribE (XCV0800).
(8) Riboflavin <=> FMN. ATP + Riboflavin <=> ADP + FMN (R00549, EC 2.7.1.26). Catalysed by riboflavin kinase / FMN adenylyltransferase: ribF (XCV1289).
(9) FMN <=> FAD. ATP + FMN <=> Diphosphate + FAD (R00161, EC 2.7.7.2). Catalysed by riboflavin kinase / FMN adenylyltransferase: ribF.

Heme biosynthesis, plants and bacteria, glutamate => heme (module M00121, complete in this genome):
(1) L-Glutamate <=> L-Glutamyl-tRNA(Glu). tRNA(Glu) + L-Glutamate + ATP <=> L-Glutamyl-tRNA(Glu) + Diphosphate + AMP (R05578, EC 6.1.1.17). Catalysed by glutamyl-tRNA synthetase: gluS (XCV3007).
(2) L-Glutamyl-tRNA(Glu) <=> (S)-4-Amino-5-oxopentanoate. L-Glutamyl-tRNA(Glu) + NADPH + H+ <=> (S)-4-Amino-5-oxopentanoate + tRNA(Glu) + NADP+ (R04109, EC 1.2.1.70). Catalysed by glutamyl-tRNA reductase: hemA (XCV0976).
(3) (S)-4-Amino-5-oxopentanoate <=> 5-Aminolevulinate. 5-Aminolevulinate <=> (S)-4-Amino-5-oxopentanoate (R02272, EC 5.4.3.8). Catalysed by glutamate-1-semialdehyde 2,1-aminomutase: hemL (XCV3535), hemL (XCV4348).
(4) 5-Aminolevulinate <=> Porphobilinogen. 2 5-Aminolevulinate <=> Porphobilinogen + 2 H2O (R00036, EC 4.2.1.24). Catalysed by porphobilinogen synthase: hemB (XCV4131).
(5) Porphobilinogen <=> Hydroxymethylbilane. 4 Porphobilinogen + H2O <=> Hydroxymethylbilane + 4 Ammonia (R00084, EC 2.5.1.61). Catalysed by hydroxymethylbilane synthase: hemC (XCV0679).
(6) Hydroxymethylbilane <=> Uroporphyrinogen III. Hydroxymethylbilane <=> Uroporphyrinogen III + H2O (R03165, EC 4.2.1.75). Catalysed by uroporphyrinogen-III synthase: hemD (XCV0201).
(7) Uroporphyrinogen III <=> Coproporphyrinogen III. Uroporphyrinogen III <=> Coproporphyrinogen III + 4 CO2 (R03197, EC 4.1.1.37). Catalysed by uroporphyrinogen decarboxylase: heme (XCV3163).
(8) Coproporphyrinogen III <=> Protoporphyrinogen IX. Coproporphyrinogen III + Oxygen <=> Protoporphyrinogen IX + 2 CO2 + 2 H2O (R03220, EC 1.3.3.3). Catalysed by coproporphyrinogen III oxidase: hemF (XCV4198).
(9) Protoporphyrinogen IX => Protoporphyrin. Protoporphyrinogen IX + 3 Acceptor <=> Protoporphyrin + 3 Reduced acceptor (R12605, EC 1.3.99.-). Catalysed by protoporphyrinogen IX oxidase: XCV1459.
(10) Protoporphyrin <=> Heme. Protoporphyrin + Fe2+ <=> Heme + 2 H+ (R00310, EC 4.98.1.1). Catalysed by protoporphyrin/coproporphyrin ferrochelatase: hemH (XCV4323).

Siroheme biosynthesis, glutamyl-tRNA => siroheme (module M00846, complete in this genome):
(1) L-Glutamyl-tRNA(Glu) <=> (S)-4-Amino-5-oxopentanoate. Reaction R04109 (hemA), as in step 2 of module M00121.
(2) (S)-4-Amino-5-oxopentanoate <=> 5-Aminolevulinate. Reaction R02272 (hemL), as in step 3 of module M00121.
(3) 5-Aminolevulinate <=> Porphobilinogen. Reaction R00036 (hemB), as in step 4 of module M00121.
(4) Porphobilinogen <=> Hydroxymethylbilane. Reaction R00084 (hemC), as in step 5 of module M00121.
(5) Hydroxymethylbilane <=> Uroporphyrinogen III. Reaction R03165 (hemD), as in step 6 of module M00121.
(6) Uroporphyrinogen III <=> Precorrin 2. 2 S-Adenosyl-L-methionine + Uroporphyrinogen III <=> 2 S-Adenosyl-L-homocysteine + Precorrin 2 (R03194, EC 2.1.1.107). Catalysed by uroporphyrin-III C-methyltransferase / precorrin-2 dehydrogenase / sirohydrochlorin ferrochelatase: cysG (XCV3458); uroporphyrin-III C-methyltransferase: XCV2096; uroporphyrin-III C-methyltransferase: XCV0200.
(7) Precorrin 2 <=> Sirohydrochlorin. Precorrin 2 + NAD+ <=> Sirohydrochlorin + NADH + H+ (R03947, EC 1.3.1.76). Catalysed by uroporphyrin-III C-methyltransferase / precorrin-2 dehydrogenase / sirohydrochlorin ferrochelatase: cysG; precorrin-2 dehydrogenase: XCV2089.
(8) Sirohydrochlorin <=> Siroheme. Siroheme + 2 H+ <=> Fe2+ + Sirohydrochlorin (R02864, EC 4.99.1.4). Catalysed by uroporphyrin-III C-methyltransferase / precorrin-2 dehydrogenase / sirohydrochlorin ferrochelatase: cysG.

Shikimate pathway, phosphoenolpyruvate + erythrose-4P => chorismate (module M00022, complete in this genome):
(1) Phosphoenolpyruvate + D-Erythrose 4-phosphate <=> 2-Dehydro-3-deoxy-D-arabino-heptonate 7-phosphate. Phosphoenolpyruvate + D-Erythrose 4-phosphate + H2O <=> 2-Dehydro-3-deoxy-D-arabino-heptonate 7-phosphate + Orthophosphate (R01826, EC 2.5.1.54). Catalysed by 3-deoxy-7-phosphoheptulonate synthase: aroG (XCV0574), XCV1028.
(2) 2-Dehydro-3-deoxy-D-arabino-heptonate 7-phosphate <=> 3-Dehydroquinate. 2-Dehydro-3-deoxy-D-arabino-heptonate 7-phosphate <=> 3-Dehydroquinate + Orthophosphate (R03083, EC 4.2.3.4). Catalysed by 3-dehydroquinate synthase: aroB (XCV3161).
(3) 3-Dehydroquinate <=> 3-Dehydroshikimate. 3-Dehydroquinate <=> 3-Dehydroshikimate + H2O (R03084, EC 4.2.1.10). Catalysed by 3-dehydroquinate dehydratase I: XCV4302; 3-dehydroquinate dehydratase II: aroQ (XCV0566).
(4) 3-Dehydroshikimate <=> Shikimate. Shikimate + NADP+ <=> 3-Dehydroshikimate + NADPH + H+ (R02413, EC 1.1.1.25). Catalysed by shikimate dehydrogenase: aroE (XCV4126).
(5) Shikimate <=> Shikimate 3-phosphate. ATP + Shikimate <=> ADP + Shikimate 3-phosphate (R02412, EC 2.7.1.71). Catalysed by shikimate kinase: aroK (XCV3160).
(6) Shikimate 3-phosphate <=> 5-O-(1-Carboxyvinyl)-3-phosphoshikimate. Phosphoenolpyruvate + Shikimate 3-phosphate <=> Orthophosphate + 5-O-(1-Carboxyvinyl)-3-phosphoshikimate (R03460, EC 2.5.1.19). Catalysed by 3-phosphoshikimate 1-carboxyvinyltransferase: aroA (XCV1691).
(7) 5-O-(1-Carboxyvinyl)-3-phosphoshikimate <=> Chorismate. 5-O-(1-Carboxyvinyl)-3-phosphoshikimate <=> Chorismate + Orthophosphate (R01714, EC 4.2.3.5). Catalysed by chorismate synthase: aroC (XCV2877).

Tryptophan biosynthesis, chorismate => tryptophan (module M00023, complete in this genome):
(1) Chorismate <=> Anthranilate. Chorismate + Ammonia <=> Anthranilate + Pyruvate + H2O (R00985, EC 4.1.3.27). Catalysed by anthranilate synthase component I: trpE (XCV0505); anthranilate synthase component II: trpG (XCV0514). Alternatively: Chorismate + L-Glutamine <=> Anthranilate + Pyruvate + L-Glutamate (R00986, EC 4.1.3.27). Catalysed by anthranilate synthase component I: trpE; anthranilate synthase component II: trpG.
(2) Anthranilate <=> N-(5-Phospho-D-ribosyl)anthranilate. N-(5-Phospho-D-ribosyl)anthranilate + Diphosphate <=> Anthranilate + 5-Phospho-alpha-D-ribose 1-diphosphate (R01073, EC 2.4.2.18). Catalysed by anthranilate phosphoribosyltransferase: trpD (XCV0516).
(3) N-(5-Phospho-D-ribosyl)anthranilate <=> 1-(2-Carboxyphenylamino)-1-deoxy-D-ribulose 5-phosphate (R03509, EC 5.3.1.24). Catalysed by phosphoribosylanthranilate isomerase: trpF (XCV2871).
(4) 1-(2-Carboxyphenylamino)-1-deoxy-D-ribulose 5-phosphate <=> Indoleglycerol phosphate. 1-(2-Carboxyphenylamino)-1-deoxy-D-ribulose 5-phosphate <=> Indoleglycerol phosphate + CO2 + H2O (R03508, EC 4.1.1.48). Catalysed by indole-3-glycerol phosphate synthase: trpC (XCV0517).
(5) Indoleglycerol phosphate <=> L-Tryptophan. L-Serine + Indoleglycerol phosphate <=> L-Tryptophan + D-Glyceraldehyde 3-phosphate + H2O (R02722, EC 4.2.1.20). Catalysed by tryptophan synthase alpha chain: trpA (XCV2865); tryptophan synthase beta chain: trpB (XCV2869).

Glyoxylate cycle (module M00012, complete in this genome):
(1) Acetyl-CoA + Oxaloacetate <=> Citrate. Citrate + CoA <=> Acetyl-CoA + H2O + Oxaloacetate (R00351, EC 2.3.3.1, 2.3.3.5). Catalysed by citrate synthase: gltA (XCV3504); 2-methylcitrate synthase: XCV1157.
(2) Citrate <=> cis-Aconitate. Citrate <=> cis-Aconitate + H2O (R01325, EC 4.2.1.3). Catalysed by aconitate hydratase: acnA (XCV1924); aconitate hydratase 2 / 2-methylisocitrate dehydratase: acnB (XCV1927).
(3) cis-Aconitate <=> Isocitrate. Isocitrate <=> cis-Aconitate + H2O (R01900, EC 4.2.1.3). Catalysed by aconitate hydratase: acnA; aconitate hydratase 2 / 2-methylisocitrate dehydratase: acnB.
(4) Isocitrate <=> Glyoxylate. Isocitrate <=> Succinate + Glyoxylate (R00479, EC 4.1.3.1). Catalysed by isocitrate/methylisocitrate lyase: aceA (XCV0265).
(5) Acetyl-CoA + Glyoxylate <=> (S)-Malate. (S)-Malate + CoA <=> Acetyl-CoA + H2O + Glyoxylate (R00472, EC 2.3.3.9). Catalysed by malate synthase: XCV0264.
(6) (S)-Malate <=> Oxaloacetate. (S)-Malate + NAD+ <=> Oxaloacetate + NADH + H+ (R00342, EC 1.1.1.37). Catalysed by malate dehydrogenase: mdh (XCV1034).

Threonine biosynthesis, aspartate => homoserine => threonine (module M00018, complete in this genome):
(1) L-Aspartate <=> 4-Phospho-L-aspartate. ATP + L-Aspartate <=> ADP + 4-Phospho-L-aspartate (R00480, EC 2.7.2.4). Catalysed by bifunctional aspartokinase / homoserine dehydrogenase 1: thrA (XCV1866); bifunctional diaminopimelate decarboxylase / aspartate kinase: lysA (XCV3056).
(2) 4-Phospho-L-aspartate <=> L-Aspartate 4-semialdehyde. L-Aspartate 4-semialdehyde + Orthophosphate + NADP+ <=> 4-Phospho-L-aspartate + NADPH + H+ (R02291, EC 1.2.1.11). Catalysed by aspartate-semialdehyde dehydrogenase: asd (XCV2875).
(3) L-Aspartate 4-semialdehyde <=> L-Homoserine. L-Homoserine + NAD+ <=> L-Aspartate 4-semialdehyde + NADH + H+ (R01773, EC 1.1.1.3). Catalysed by homoserine dehydrogenase: metL (XCV3175); bifunctional aspartokinase / homoserine dehydrogenase 1: thrA. Alternatively: L-Homoserine + NADP+ <=> L-Aspartate 4-semialdehyde + NADPH + H+ (R01775, EC 1.1.1.3). Catalysed by homoserine dehydrogenase: metL; bifunctional aspartokinase / homoserine dehydrogenase 1: thrA.
(4) L-Homoserine <=> O-Phospho-L-homoserine. ATP + L-Homoserine <=> ADP + O-Phospho-L-homoserine (R01771, EC 2.7.1.39). Catalysed by homoserine kinase: thrB (XCV1867).
(5) O-Phospho-L-homoserine <=> L-Threonine. O-Phospho-L-homoserine + H2O <=> L-Threonine + Orthophosphate (R01466, EC 4.2.3.1). Catalysed by threonine synthase: thrC (XCV1869).

Pantothenate biosynthesis, valine/L-aspartate => pantothenate (module M00119, complete in this genome):
(1) L-Valine <=> 3-Methyl-2-oxobutanoic acid. Reaction R01214 (ilvE), as in step 5 of module M00019.
(2) 3-Methyl-2-oxobutanoic acid <=> 2-Dehydropantoate. 5,10-Methylenetetrahydrofolate + 3-Methyl-2-oxobutanoic acid + H2O <=> Tetrahydrofolate + 2-Dehydropantoate (R01226, EC 2.1.2.11). Catalysed by 3-methyl-2-oxobutanoate hydroxymethyltransferase: panB (XCV1816).
(3) 2-Dehydropantoate <=> (R)-Pantoate. (R)-Pantoate + NADP+ <=> 2-Dehydropantoate + NADPH + H+ (R02472, EC 1.1.1.169). Catalysed by 2-dehydropantoate 2-reductase: XCV4154.
(4) New starting compound: L-Aspartate <=> beta-Alanine. L-Aspartate <=> beta-Alanine + CO2 (R00489, EC 4.1.1.11). Catalysed by aspartate 1-decarboxylase: panD (XCV1818).
(5) (R)-Pantoate + beta-Alanine <=> Pantothenate. ATP + (R)-Pantoate + beta-Alanine <=> AMP + Diphosphate + Pantothenate (R02473, EC 6.3.2.1). Catalysed by pantoate--beta-alanine ligase: panC (XCV1817).

Leucine biosynthesis, 2-oxoisovalerate => 2-oxoisocaproate (module M00432, complete in this genome):
(1) 3-Methyl-2-oxobutanoic acid + Acetyl-CoA <=> alpha-Isopropylmalate. alpha-Isopropylmalate + CoA <=> Acetyl-CoA + 3-Methyl-2-oxobutanoic acid + H2O (R01213, EC 2.3.3.13). Catalysed by 2-isopropylmalate synthase: leuA (XCV3583).
(2) alpha-Isopropylmalate <=> (2R,3S)-3-Isopropylmalate. alpha-Isopropylmalate <=> 2-Isopropylmaleate + H2O (R03968, EC 4.2.1.33). Catalysed by 3-isopropylmalate/(R)-2-methylmalate dehydratase large subunit: leuC (XCV3586); 3-isopropylmalate/(R)-2-methylmalate dehydratase small subunit: leuD (XCV3585). Then: (2R,3S)-3-Isopropylmalate <=> 2-Isopropylmaleate + H2O (R04001, EC 4.2.1.33). Catalysed by 3-isopropylmalate/(R)-2-methylmalate dehydratase large subunit: leuC; 3-isopropylmalate/(R)-2-methylmalate dehydratase small subunit: leuD.
(3) (2R,3S)-3-Isopropylmalate => 4-Methyl-2-oxopentanoate. (2R,3S)-3-Isopropylmalate + NAD+ <=> (2S)-2-Isopropyl-3-oxosuccinate + NADH + H+ (R04426, EC 1.1.1.85). Catalysed by 3-isopropylmalate dehydrogenase: leuB (XCV3584). Then: 4-Methyl-2-oxopentanoate + CO2 <=> (2S)-2-Isopropyl-3-oxosuccinate (R01652). Non-enzymatic.

dTDP-L-Rha biosynthesis, Glc-1P => dTDP-L-Rha (module M00793, complete in this genome):
(1) D-Glucose 1-phosphate <=> dTDP-glucose. dTTP + D-Glucose 1-phosphate <=> Diphosphate + dTDP-glucose (R02328, EC 2.7.7.24). Catalysed by glucose-1-phosphate thymidylyltransferase: rmlA (XCV3708).
(2) dTDP-glucose <=> dTDP-4-oxo-6-deoxy-D-glucose. dTDP-glucose <=> dTDP-4-oxo-6-deoxy-D-glucose + H2O (R06513, EC 4.2.1.46). Catalysed by dTDP-glucose 4,6-dehydratase: rmlB (XCV3709).
(3) dTDP-4-oxo-6-deoxy-D-glucose <=> dTDP-4-dehydro-beta-L-rhamnose (R06514, EC 5.1.3.13). Catalysed by dTDP-4-dehydrorhamnose 3,5-epimerase: rmlC (XCV3707).
(4) dTDP-4-dehydro-beta-L-rhamnose <=> dTDP-L-rhamnose. dTDP-L-rhamnose + NADP+ <=> dTDP-4-dehydro-beta-L-rhamnose + NADPH + H+ (R02777, EC 1.1.1.133). Catalysed by dTDP-4-dehydrorhamnose reductase: rmlD (XCV3706).

Phenylalanine biosynthesis, chorismate => phenylpyruvate => phenylalanine (module M00024, complete in this genome):
(1) Chorismate <=> Prephenate (R01715, EC 5.4.99.5). Catalysed by chorismate mutase: XCV3765; chorismate mutase / prephenate dehydratase: pheA (XCV1690).
(2) Prephenate <=> Phenylpyruvate. Prephenate <=> Phenylpyruvate + H2O + CO2 (R01373, EC 4.2.1.51, 4.2.1.91). Catalysed by cyclohexadienyl dehydratase: pheC (XCV0653); chorismate mutase / prephenate dehydratase: pheA.
(3) Phenylpyruvate <=> L-Phenylalanine. L-Phenylalanine + 2-Oxoglutarate <=> Phenylpyruvate + L-Glutamate (R00694, EC 2.6.1.57, 2.6.1.9). Catalysed by histidinol-phosphate aminotransferase: hisC, hisC2, hisC3; aromatic-amino-acid transaminase: XCV0101.

C5 isoprenoid biosynthesis, non-mevalonate pathway (module M00096, partly present):
(1) D-Glyceraldehyde 3-phosphate + Pyruvate <=> 1-Deoxy-D-xylulose 5-phosphate. Pyruvate + D-Glyceraldehyde 3-phosphate <=> 1-Deoxy-D-xylulose 5-phosphate + CO2 (R05636, EC 2.2.1.7). Catalysed by 1-deoxy-D-xylulose-5-phosphate synthase: dxs (XCV2764).
(2) 1-Deoxy-D-xylulose 5-phosphate <=> 2-C-Methyl-D-erythritol 4-phosphate. 2-C-Methyl-D-erythritol 4-phosphate + NADP+ <=> 1-Deoxy-D-xylulose 5-phosphate + NADPH + H+ (R05688, EC 1.1.1.267). Catalysed by 1-deoxy-D-xylulose-5-phosphate reductoisomerase: dxr (XCV1472).
(3) 2-C-Methyl-D-erythritol 4-phosphate <=> 4-(Cytidine 5'-diphospho)-2-C-methyl-D-erythritol. 2-C-Methyl-D-erythritol 4-phosphate + CTP <=> 4-(Cytidine 5'-diphospho)-2-C-methyl-D-erythritol + Diphosphate (R05633, EC 2.7.7.60). Catalysed by 2-C-methyl-D-erythritol 4-phosphate cytidylyltransferase: ispD (XCV1754).
(4) 4-(Cytidine 5'-diphospho)-2-C-methyl-D-erythritol <=> 2-Phospho-4-(cytidine 5'-diphospho)-2-C-methyl-D-erythritol. 4-(Cytidine 5'-diphospho)-2-C-methyl-D-erythritol + ATP <=> 2-Phospho-4-(cytidine 5'-diphospho)-2-C-methyl-D-erythritol + ADP (R05634, EC 2.7.1.148). Catalysed by 4-diphosphocytidyl-2-C-methyl-D-erythritol kinase: ispE (XCV0979).
(5) 2-Phospho-4-(cytidine 5'-diphospho)-2-C-methyl-D-erythritol <=> 2-C-Methyl-D-erythritol 2,4-cyclodiphosphate. 2-Phospho-4-(cytidine 5'-diphospho)-2-C-methyl-D-erythritol <=> 2-C-Methyl-D-erythritol 2,4-cyclodiphosphate + CMP (R05637, EC 4.6.1.12). Catalysed by 2-C-methyl-D-erythritol 2,4-cyclodiphosphate synthase: ispF (XCV1755).
(6) 2-C-Methyl-D-erythritol 2,4-cyclodiphosphate <=> 1-Hydroxy-2-methyl-2-butenyl 4-diphosphate. 2-C-Methyl-D-erythritol 2,4-cyclodiphosphate + 2 Reduced ferredoxin <=> 1-Hydroxy-2-methyl-2-butenyl 4-diphosphate + H2O + 2 Oxidized ferredoxin (R08689, EC 1.17.7.1). Catalysed by (E)-4-hydroxy-3-methylbut-2-enyl-diphosphate synthase: ispG (XCV1829). Alternatively: 1-Hydroxy-2-methyl-2-butenyl 4-diphosphate + H2O + Oxidized flavodoxin <=> 2-C-Methyl-D-erythritol 2,4-cyclodiphosphate + Reduced flavodoxin (R10859, EC 1.17.7.3). Catalysed by (E)-4-hydroxy-3-methylbut-2-enyl-diphosphate synthase: ispG.
(7) 1-Hydroxy-2-methyl-2-butenyl 4-diphosphate <=> Isopentenyl diphosphate. 1-Hydroxy-2-methyl-2-butenyl 4-diphosphate + 2 Reduced ferredoxin + 2 H+ <=> Isopentenyl diphosphate + 2 Oxidized ferredoxin + H2O (R05884, EC 1.17.7.4). Catalysed by 4-hydroxy-3-methylbut-2-en-1-yl diphosphate reductase: lytB (XCV1292).
(8) Isopentenyl diphosphate <=> Dimethylallyl diphosphate. Reaction R01123. No gene is listed for this step.

Lysine biosynthesis, DAP aminotransferase pathway, aspartate => lysine (module M00527, partly present):
(1) L-Aspartate <=> 4-Phospho-L-aspartate. Reaction R00480 (thrA, lysA), as in step 1 of module M00018.
(2) 4-Phospho-L-aspartate <=> L-Aspartate 4-semialdehyde. Reaction R02291 (asd), as in step 2 of module M00018.
(3) L-Aspartate 4-semialdehyde <=> (2S,4S)-4-Hydroxy-2,3,4,5-tetrahydrodipicolinate. L-Aspartate 4-semialdehyde + Pyruvate <=> (2S,4S)-4-Hydroxy-2,3,4,5-tetrahydrodipicolinate + H2O (R10147, EC 4.3.3.7). Catalysed by 4-hydroxy-tetrahydrodipicolinate synthase: dapA (XCV1791).
(4) (2S,4S)-4-Hydroxy-2,3,4,5-tetrahydrodipicolinate <=> 2,3,4,5-Tetrahydrodipicolinate. 2,3,4,5-Tetrahydrodipicolinate + NAD+ + H2O <=> (2S,4S)-4-Hydroxy-2,3,4,5-tetrahydrodipicolinate + NADH + H+ (R04198, EC 1.17.1.8). Catalysed by 4-hydroxy-tetrahydrodipicolinate reductase: dapB (XCV1906). Alternatively: 2,3,4,5-Tetrahydrodipicolinate + NADP+ + H2O <=> (2S,4S)-4-Hydroxy-2,3,4,5-tetrahydrodipicolinate + NADPH + H+ (R04199, EC 1.17.1.8). Catalysed by 4-hydroxy-tetrahydrodipicolinate reductase: dapB.
(5) 2,3,4,5-Tetrahydrodipicolinate <=> LL-2,6-Diaminoheptanedioate. Reaction R07613. No gene is listed for this step.
(6) LL-2,6-Diaminoheptanedioate <=> meso-2,6-Diaminoheptanedioate (R02735, EC 5.1.1.7). Catalysed by diaminopimelate epimerase: dapF (XCV0689).
(7) meso-2,6-Diaminoheptanedioate <=> L-Lysine. meso-2,6-Diaminoheptanedioate <=> L-Lysine + CO2 (R00451, EC 4.1.1.20). Catalysed by diaminopimelate decarboxylase: XCV3311; bifunctional diaminopimelate decarboxylase / aspartate kinase: lysA.

Ubiquinone biosynthesis, prokaryotes, chorismate (+ polyprenyl-PP) => ubiquinol (module M00117, partly present):
(1) Chorismate <=> 4-Hydroxybenzoate. 4-Hydroxybenzoate + Pyruvate <=> Chorismate (R01302, EC 4.1.3.40). Catalysed by chorismate lyase / 3-hydroxybenzoate synthase: XCV4191.
(2) 4-Hydroxybenzoate + all-trans-Polyprenyl diphosphate <=> 4-Hydroxy-3-polyprenylbenzoate. all-trans-Polyprenyl diphosphate + 4-Hydroxybenzoate <=> 4-Hydroxy-3-polyprenylbenzoate + Diphosphate (R05000, EC 2.5.1.39). Catalysed by 4-hydroxybenzoate polyprenyltransferase: ubiA (XCV0405).
(3) 4-Hydroxy-3-polyprenylbenzoate <=> 2-Polyprenylphenol. Reaction R04985. No gene is listed for this step.
(4) 2-Polyprenylphenol <=> 2-Polyprenyl-6-hydroxyphenol. Reaction R08768. No gene is listed for this step.
